# De Novo Triacylglycerol Biosynthesis TG(18:1(11Z)/20:4(5Z,8Z,11Z,14Z)/22:5(4Z,7Z,10Z,13Z,16Z)) (SMP0066302, PW067312)

Organism: Mus musculus
Category: Metabolic

## Description
A triglyceride (TG, triacylglycerol, TAG, or triacylglyceride) is an ester derived from glycerol and three fatty acids. Triglycerides are the main constituents of body fat in humans and other animals, as well as vegetable fat. They are also present in the blood to enable the bidirectional transference of adipose fat and blood glucose from the liver, and are a major component of human skin oils (Wikipedia). De novo biosynthesis of triglycerides is also known as the phosphatidic acid pathway, and it is mainly associated with the liver and adipose tissue. All membrane-localized enzymes are coloured dark green in the image. First, dihydroxyacetone phosphate (or glycerone phosphate) from glycolysis is used by the cytosolic enzyme glycerol-3-phosphate dehydrogenase [NAD(+)] to synthesize sn-glycerol 3-phosphate. Second, the mitochondrial outer membrane enzyme glycerol-3-phosphate acyltransferase esterifies an acyl-group to the sn-1 position of sn-glycerol 3-phosphate to form 1-acyl-sn-glycerol 3-phosphate (lysophosphatidic acid or LPA). The next three steps are localized to the endoplasmic reticulum membrane. The enzyme 1-acyl-sn-glycerol-3-phosphate acyltransferase converts LPA into phosphatidic acid (1,2-diacyl-sn-glycerol 3-phosphate) by esterifying an acyl-group to the sn-2 position of the glycerol backbone. Next, magnesium-dependent phosphatidate phosphatase catalyzes the conversion of phosphatidic acid into diacylglycerol. Last, the enzyme diacylglycerol O-acyltransferase synthesizes triacylglycerol from diacylglycerol and a fatty acyl-CoA.

## Proteins
Diacylglycerol O-acyltransferase 1 (Dgat1, Q9Z2A7); Glycerol-3-phosphate acyltransferase 1, mitochondrial (Gpam, Q61586); Phosphatidate phosphatase LPIN1 (Lpin1, Q91ZP3); 1-acyl-sn-glycerol-3-phosphate acyltransferase beta (Agpat2, Q8K3K7); Glycerol-3-phosphate dehydrogenase [NAD(+)], cytoplasmic (Gpd1, P13707)

## Metabolites
Arachidonyl-CoA; Coenzyme A; DG(18:1(11Z)/20:4(5Z,8Z,11Z,14Z)/0:0); Dihydroxyacetone phosphate; Glycerol 3-phosphate; Hydrogen Ion; LPA(18:1(11Z)/0:0); NAD; NADH; Osbondoyl-CoA; PA(18:1(11Z)/20:4(5Z,8Z,11Z,14Z)); Phosphate; TG(18:1(11Z)/20:4(5Z,8Z,11Z,14Z)/22:5(4Z,7Z,10Z,13Z,16Z)); Water; cis-Vaccenoyl-CoA

## Steps
1. NADH + Dihydroxyacetone phosphate + Hydrogen Ion => NAD + Glycerol 3-phosphate; catalysed by Glycerol-3-phosphate dehydrogenase [NAD(+)], cytoplasmic (Gpd1)
2. Glycerol 3-phosphate + cis-Vaccenoyl-CoA => Coenzyme A + LPA(18:1(11Z)/0:0); catalysed by Glycerol-3-phosphate acyltransferase 1, mitochondrial (Gpam)
3. Transport: LPA(18:1(11Z)/0:0) [Mitochondrial Outer Membrane] => LPA(18:1(11Z)/0:0) [Endoplasmic Reticulum Membrane]
4. Arachidonyl-CoA + LPA(18:1(11Z)/0:0) => Coenzyme A + PA(18:1(11Z)/20:4(5Z,8Z,11Z,14Z)); catalysed by 1-acyl-sn-glycerol-3-phosphate acyltransferase beta (Agpat2)
5. Water + PA(18:1(11Z)/20:4(5Z,8Z,11Z,14Z)) => DG(18:1(11Z)/20:4(5Z,8Z,11Z,14Z)/0:0) + Phosphate; catalysed by Phosphatidate phosphatase LPIN1 (Lpin1)
6. Osbondoyl-CoA + DG(18:1(11Z)/20:4(5Z,8Z,11Z,14Z)/0:0) => Coenzyme A + TG(18:1(11Z)/20:4(5Z,8Z,11Z,14Z)/22:5(4Z,7Z,10Z,13Z,16Z)); catalysed by Diacylglycerol O-acyltransferase 1 (Dgat1)

## Linked pathways
Glycolysis via Dihydroxyacetone phosphate